One subsystem of lane121s003963_shovill (franciscozorrilla/soil_auxo), a genome-scale metabolic model of an organism or community that the file does not name: 4 reactions and 1 gene.
The model file names no subsystems; reactions are grouped by the subsystem or pathway that their identifiers have in BiGG, VMH, KEGG or MetaCyc, so a group may be only a fragment of its pathway.

reaction | equation | compartment | EC | gene rule | PMID
Acyl-CoA dehydrogenase (butanoyl-CoA) | Crotonoyl-CoA + H+ + Nicotinamide adenine dinucleotide - reduced → Butanoyl-CoA + Nicotinamide adenine dinucleotide | cytosol | 1.3.1.44, 1.3.1.9, 1.3.99.2 | contig00006_172 | -
Acyl-CoA dehydrogenase (hexanoyl-CoA) | H+ + Trans-Hex-2-enoyl-CoA + Nicotinamide adenine dinucleotide - reduced ⇌ Hexanoyl-CoA (n-C6:0CoA) + Nicotinamide adenine dinucleotide | cytosol | 1.3.1.44 | contig00006_172 | -
Acyl-CoA dehydrogenase (octanoyl-CoA) | Nicotinamide adenine dinucleotide + Octanoyl-CoA (n-C8:0CoA) ⇌ H+ + Nicotinamide adenine dinucleotide - reduced + Trans-Oct-2-enoyl-CoA | cytosol | 1.3.99.3 | contig00006_172 | -
Acyl-CoA dehydrogenase (tetradecanoyl-CoA) | Nicotinamide adenine dinucleotide + Tetradecanoyl-CoA (n-C14:0CoA) ⇌ H+ + Nicotinamide adenine dinucleotide - reduced + Trans-Tetradec-2-enoyl-CoA | cytosol | 1.3.99.3 | contig00006_172 | -

Subsystem: Fatty Acid Degradation